Cholesterol metabolism in Homo sapiens (part 1 of 2)
Subsystem of modelDecompSCT_new2 (opencobra/COBRA.papers), a genome-scale metabolic model of Homo sapiens. It holds 236 reactions and 33 genes.

1. Hydrolysis of 1-Linoleoyl-Cholesterol, Cholesterol-Ester (18:2, Delta 9, 12)
   Water + 1-Linoleoyl-Cholesterol, Cholesterol-Ester (18:2, Delta 9, 12) [hs] -> Proton + Cholesterol + Linoleate
   Genes: LIPA or CEL

2. Cholesterol Monooxygenase, EC 1.14.15.6
   Oxygen + Proton + Nicotinamide Adenine Dinucleotide Phosphate - Reduced + Cholesterol <-> Water + Nicotinamide Adenine Dinucleotide Phosphate + 20-Hydroxycholesterol

3. RE3129N
   Proton + Nicotinamide Adenine Dinucleotide Phosphate - Reduced + Desmosterol <-> Nicotinamide Adenine Dinucleotide Phosphate + Cholesterol

4. Esterification of Cholesterol to Cholesterol Ester
   R Total Coenzyme A + Cholesterol -> Coenzyme A + Cholesterol Ester [hs]
   Genes: SOAT2 or SOAT1

5. Lecithin-Cholesterol Acyltransferase, Formation of 1-Myristoylglycerophosphocholine
   Phosphatidylcholine [hs] + Cholesterol -> Cholesterol Ester [hs] + 1-Myristoylglycerophosphocholine [hs]
   Genes: LCAT

6. Lecithin-Cholesterol Acyltransferase, Formation of 1-Oleoylglycerophosphocholine (Delta 9)
   Phosphatidylcholine [hs] + Cholesterol -> Cholesterol Ester [hs] + 1-Oleoylglycerophosphocholine (Delta 9) [hs]
   Genes: LCAT

7. Lecithin-Cholesterol Acyltransferase, Formation of 1-Oleoylglycerophosphoethanolamine (Delta 9)
   Phosphatidylethanolamine [hs] + Cholesterol -> Cholesterol Ester [hs] + 1-Oleoylglycerophosphoethanolamine (Delta 9) [hs]
   Genes: LCAT

8. Lecithin-Cholesterol Acyltransferase, Formation of 1-Palmitoleoylglycerophosphocholine (Delta 9)
   Phosphatidylcholine [hs] + Cholesterol -> Cholesterol Ester [hs] + 1-Palmitoleoylglycerophosphocholine (Delta 9) [hs]
   Genes: LCAT

9. Lecithin-Cholesterol Acyltransferase, Formation of 1-Palmitoylglycerophosphocholine
   Phosphatidylcholine [hs] + Cholesterol -> Cholesterol Ester [hs] + 1-Palmitoylglycerophosphocholine [hs]
   Genes: LCAT

10. Lecithin-Cholesterol Acyltransferase, Formation of 1-Palmitoylglycerophosphoethanolamine
   Phosphatidylethanolamine [hs] + Cholesterol -> Cholesterol Ester [hs] + 1-Palmitoylglycerophosphoethanolamine [hs]
   Genes: LCAT

11. Lecithin-Cholesterol Acyltransferase, Formation of 1-Palmitoylglycerophosphoinositol
   1-Phosphatidyl-1D-Myo-Inositol [hs] + Cholesterol -> Cholesterol Ester [hs] + 1-Palmitoylglycerophosphoinositol [hs]
   Genes: LCAT

12. Lecithin-Cholesterol Acyltransferase, Formation of 1-Stearoylglycerophosphocholine
   Phosphatidylcholine [hs] + Cholesterol -> Cholesterol Ester [hs] + 1-Stearoylglycerophosphocholine [hs]
   Genes: LCAT

13. Lecithin-Cholesterol Acyltransferase, Formation of 1-Stearoylglycerophosphoethanolamine
   Phosphatidylethanolamine [hs] + Cholesterol -> Cholesterol Ester [hs] + 1-Stearoylglycerophosphoethanolamine [hs]
   Genes: LCAT

14. Lecithin-Cholesterol Acyltransferase, Formation of 1-Stearoylglycerophosphoinositol
   1-Phosphatidyl-1D-Myo-Inositol [hs] + Cholesterol -> Cholesterol Ester [hs] + 1-Stearoylglycerophosphoinositol [hs]
   Genes: LCAT

15. Lecithin-Cholesterol Acyltransferase, Formation of 2-Linoleoylglycerophosphocholine
   Phosphatidylcholine [hs] + Cholesterol -> Cholesterol Ester [hs] + 2-Linoleoylglycerophosphocholine [hs]
   Genes: LCAT

16. Lecithin-Cholesterol Acyltransferase, Formation of 2-Linoleoylglycerophosphoethanolamine
   Phosphatidylethanolamine [hs] + Cholesterol -> Cholesterol Ester [hs] + 2-Linoleoylglycerophosphoethanolamine [hs]
   Genes: LCAT

17. Lecithin-Cholesterol Acyltransferase, Formation of 2-Oleoylglycerophosphocholine
   Phosphatidylcholine [hs] + Cholesterol -> Cholesterol Ester [hs] + 2-Oleoylglycerophosphocholine [hs]
   Genes: LCAT

18. Lecithin-Cholesterol Acyltransferase, Formation of 2-Palmitoylglycerophosphocholine
   Phosphatidylcholine [hs] + Cholesterol -> Cholesterol Ester [hs] + 2-Palmitoylglycerophosphocholine [hs]
   Genes: LCAT

19. Lecithin-Cholesterol Acyltransferase, Formation of 2-Stearoylglycerophosphocholine
   Phosphatidylcholine [hs] + Cholesterol -> Cholesterol Ester [hs] + 2-Stearoylglycerophosphocholine [hs]
   Genes: LCAT

20. Lecithin-Cholesterol Acyltransferase, Formation of Cholesterol-Ester (18:3)
   Phosphatidylcholine [hs] + Cholesterol -> 1-Acyl-Sn-Glycero-3-Phosphocholine [hs] + 1-Gamma-Linolenoyl-Cholesterol, Cholesterol-Ester (18:3, Delta 6, 9, 12) [hs]
   Genes: LCAT

21. Lecithin-Cholesterol Acyltransferase, Formation of Cholesterol-Ester (18:1)
   Phosphatidylcholine [hs] + Cholesterol -> 1-Acyl-Sn-Glycero-3-Phosphocholine [hs] + 1-Vaccenoyl-Cholesterol, Cholesterol-Ester (18:1, Delta 11) [hs]
   Genes: LCAT

22. Lecithin-Cholesterol Acyltransferase, Formation of Cholesterol-Ester (20:5)
   Phosphatidylcholine [hs] + Cholesterol -> 1-Acyl-Sn-Glycero-3-Phosphocholine [hs] + 1-Timnodnoyl-Cholesterol, Cholesterol-Ester (20:5, Delta 5,8,11,14,17) [hs]
   Genes: LCAT

23. Lecithin-Cholesterol Acyltransferase, Formation of Cholesterol-Ester (20:4)
   Phosphatidylcholine [hs] + Cholesterol -> 1-Acyl-Sn-Glycero-3-Phosphocholine [hs] + Cholesteryl Arachidonate, Cholesterol-Ester (20:4, Delta 5,8,11,14) [hs]
   Genes: LCAT

24. Lecithin-Cholesterol Acyltransferase, Formation of 1-Pentadecanoylglycerophosphocholine
   Phosphatidylcholine [hs] + Cholesterol -> Cholesterol Ester [hs] + 1-Pentadecanoylglycerophosphocholine, Sn1-Lpc (15:0) [hs]
   Genes: LCAT

25. Lecithin-Cholesterol Acyltransferase, Formation of 1-Arachidonoylglycerophosphocholine
   Phosphatidylcholine [hs] + Cholesterol -> Cholesterol Ester [hs] + 1-Arachidonoyl-Glycero-3-Phosphocholine [hs]
   Genes: LCAT

26. Lecithin-Cholesterol Acyltransferase, Formation of 1-Octadeca-Trienoylglycerophosphocholine
   Phosphatidylcholine [hs] + Cholesterol -> Cholesterol Ester [hs] + 1-Octadeca-Trienoylglycerophosphocholine, Sn1-Lpc (18:3, Delta 9, 12, 15) [hs]
   Genes: LCAT

27. Lecithin-Cholesterol Acyltransferase, Formation of 1-Octadeca-Trienoylglycerophosphocholine (Delta 6, 9, 12)
   Phosphatidylcholine [hs] + Cholesterol -> Cholesterol Ester [hs] + 1-Octadeca-Trienoylglycerophosphocholine, Sn1-Lpc (18:3, Delta 6, 9, 12) [hs]
   Genes: LCAT

28. Lecithin-Cholesterol Acyltransferase, Formation of 1-NoNADecanoylglycerophosphocholine
   Phosphatidylcholine [hs] + Cholesterol -> Cholesterol Ester [hs] + 1-Nonadecanoylglycerophosphocholine, Sn1-Lpc (19:0) [hs]
   Genes: LCAT

29. Lecithin-Cholesterol Acyltransferase, Formation of 1-Eicosenoylglycerophosphocholine (Delta 11)
   Phosphatidylcholine [hs] + Cholesterol -> Cholesterol Ester [hs] + 1-Eicosenoylglycerophosphocholine (Delta 11) ,Sn1-Lpc (20:1) [hs]
   Genes: LCAT

30. Lecithin-Cholesterol Acyltransferase, Formation of 1-Eicosatetraenoylglycerophosphocholine (Delta 8, 11, 14, 17)
   Phosphatidylcholine [hs] + Cholesterol -> Cholesterol Ester [hs] + 1-Eicosatetraenoylglycerophosphocholine (Delta 8, 11, 14, 17), Sn1-Lpc (20:4) [hs]
   Genes: LCAT

31. Lecithin-Cholesterol Acyltransferase, Formation of 1-Eicosapentenoylglycerophosphocholine (Delta 5, 8, 11, 14, 17)
   Phosphatidylcholine [hs] + Cholesterol -> Cholesterol Ester [hs] + 1-Eicosapentenoylglycerophosphocholine (Delta 5, 8, 11, 14, 17), Sn1-Lpc (20:5) [hs]
   Genes: LCAT

32. Lecithin-Cholesterol Acyltransferase, Formation of 1-Docosatetraenoylglycerophosphocholine (Delta 7, 10, 13, 16)
   Phosphatidylcholine [hs] + Cholesterol -> Cholesterol Ester [hs] + 1-Docosatetraenoylglycerophosphocholine (Delta 7, 10, 13, 16), Sn1-Lpc (22:4) [hs]
   Genes: LCAT

33. Lecithin-Cholesterol Acyltransferase, Formation of 1-Docosapentenoylglycerophosphocholine (Delta 7, 10, 13, 16, 19)
   Phosphatidylcholine [hs] + Cholesterol -> Cholesterol Ester [hs] + 1-Docosapentenoylglycerophosphocholine (Delta 7, 10, 13, 16, 19), Sn1-Lpc (22:5)-W3 [hs]
   Genes: LCAT

34. Lecithin-Cholesterol Acyltransferase, Formation of 1-Docosapentenoylglycerophosphocholine (Delta 4, 7, 10, 13, 16)
   Phosphatidylcholine [hs] + Cholesterol -> Cholesterol Ester [hs] + 1-Docosapentenoylglycerophosphocholine (Delta 4, 7, 10, 13, 16), Sn1-Lpc (22:5)-W6 [hs]
   Genes: LCAT

35. Lecithin-Cholesterol Acyltransferase, Formation of 1-Docosahexenoylglycerophosphocholine (Delta 4, 7, 10, 13, 16, 19)
   Phosphatidylcholine [hs] + Cholesterol -> Cholesterol Ester [hs] + 1-Docosahexenoylglycerophosphocholine (Delta 4, 7, 10, 13, 16, 19), Sn1-Lpc (22:6) [hs]
   Genes: LCAT

36. Lecithin-Cholesterol Acyltransferase, Formation of 1-Arachidonoylglycerophosphoethanolamine
   Phosphatidylethanolamine [hs] + Cholesterol -> Cholesterol Ester [hs] + 1-Arachidonoyl-Sn-Glycero-3-Phosphoethanolamine [hs]
   Genes: LCAT

37. Lecithin-Cholesterol Acyltransferase, Formation of 1-Eicosatrienoylglycerophosphoethanolamine (Delta 11, 14, 17)
   Phosphatidylethanolamine [hs] + Cholesterol -> Cholesterol Ester [hs] + 1-Eicosatrienoylglycerophosphoethanolamine (Delta 11, 14, 17), Lpe (20:3) [hs]
   Genes: LCAT

38. Lecithin-Cholesterol Acyltransferase, Formation of 1-Docosahexenoylglyceroethanolamine (Delta 4, 7, 10, 13, 16, 19)
   Phosphatidylethanolamine [hs] + Cholesterol -> Cholesterol Ester [hs] + 1-Docosahexenoylglyceroethanolamine (Delta 4, 7, 10, 13, 16, 19), Lpe (22:6) [hs]
   Genes: LCAT

39. Lecithin-Cholesterol Acyltransferase, Formation of 1-Docosatetraenoyglycerophosphoethanolamine (22:4, Delta 7, 10, 13, 16)
   Phosphatidylethanolamine [hs] + Cholesterol -> Cholesterol Ester [hs] + 1-Docosatetraenoyglycerophosphoethanolamine (22:4, Delta 7, 10, 13, 16) [hs]
   Genes: LCAT

40. Lecithin-Cholesterol Acyltransferase, Formation of 1-Dihomo-Linolenoylglycerophosphoethanolamine (20:3, Delta 8, 11, 14)
   Phosphatidylethanolamine [hs] + Cholesterol -> Cholesterol Ester [hs] + 1-Dihomo-Linolenoylglycerophosphoethanolamine (20:3, Delta 8, 11, 14) [hs]
   Genes: LCAT

41. Lecithin-Cholesterol Acyltransferase, Formation of 1-Didecanoylglycerophosphoethanolamine (C12:0 Pe)
   Phosphatidylethanolamine [hs] + Cholesterol -> Cholesterol Ester [hs] + 1-Didecanoylglycerophosphoethanolamine (C12:0 Pe) [hs]
   Genes: LCAT

42. Lecithin-Cholesterol Acyltransferase, Formation of 1-Myristoylglycerophosphoethanolamine (C14:0 Pe)
   Phosphatidylethanolamine [hs] + Cholesterol -> Cholesterol Ester [hs] + 1-Myristoylglycerophosphoethanolamine (C14:0 Pe) [hs]
   Genes: LCAT

43. Lecithin-Cholesterol Acyltransferase, Formation of 1-Hexadecenoylglycerophosphoethanolamine (C16:1 Pe, Delta 9)
   Phosphatidylethanolamine [hs] + Cholesterol -> Cholesterol Ester [hs] + 1-Hexadecenoylglycerophosphoethanolamine (C16:1 Pe, Delta 9) [hs]
   Genes: LCAT

44. Lecithin-Cholesterol Acyltransferase, Formation of 1-Tridecanoylglycerophosphoethanolamine (C13:0 Pe)
   Phosphatidylethanolamine [hs] + Cholesterol -> Cholesterol Ester [hs] + 1-Tridecanoylglycerophosphoethanolamine (C13:0 Pe) [hs]
   Genes: LCAT

45. Lecithin-Cholesterol Acyltransferase, Formation of 1-Pentadecanoylglycerophosphoethanolamine (C15:0 Pe)
   Phosphatidylethanolamine [hs] + Cholesterol -> Cholesterol Ester [hs] + 1-Pentadecanoylglycerophosphoethanolamine (C15:0 Pe) [hs]
   Genes: LCAT

46. Lecithin-Cholesterol Acyltransferase, Formation of 1-Heptadecanoylglycerophosphoethanolamine (C17:0 Pe)
   Phosphatidylethanolamine [hs] + Cholesterol -> Cholesterol Ester [hs] + 1-Heptadecanoylglycerophosphoethanolamine (C17:0 Pe) [hs]
   Genes: LCAT

47. Lecithin-Cholesterol Acyltransferase, Formation of 1-Dihomo-Linolenoylglycerophosphocholine (20:3, Delta 8, 11, 14)
   Phosphatidylcholine [hs] + Cholesterol -> Cholesterol Ester [hs] + 1-Dihomo-Linolenoylglycerophosphocholine (20:3, Delta 8, 11, 14), Lysopc A C20:3 [hs]
   Genes: LCAT

48. Lecithin-Cholesterol Acyltransferase, Formation of 1-Arachidonoylglycerophosphoinositol
   1-Phosphatidyl-1D-Myo-Inositol [hs] + Cholesterol -> Cholesterol Ester [hs] + 1-Arachidonoylglycerophosphoinositol [hs]
   Genes: LCAT

49. Lecithin-Cholesterol Acyltransferase, Formation of 1-1-Lignocericylglycerophosphocholine (24:0)
   Phosphatidylcholine [hs] + Cholesterol -> Cholesterol Ester [hs] + 1-Lignocericylglycerophosphocholine (24:0), Lysopc A C24 [hs]
   Genes: LCAT

50. Lecithin-Cholesterol Acyltransferase, Formation of Lysopc A C26:1 (Delta 5)
   Phosphatidylcholine [hs] + Cholesterol -> Cholesterol Ester [hs] + Lysopc A C26:1 (Delta 5) [hs]
   Genes: LCAT

51. Lecithin-Cholesterol Acyltransferase, Formation of Lysopc A C28:1 (Delta 5)
   Phosphatidylcholine [hs] + Cholesterol -> Cholesterol Ester [hs] + Lysopc A C28:1 (Delta 5) [hs]
   Genes: LCAT

52. Lecithin-Cholesterol Acyltransferase, Formation of Lysopc A C28:0
   Phosphatidylcholine [hs] + Cholesterol -> Cholesterol Ester [hs] + Lysopc A C28:0 [hs]
   Genes: LCAT

53. Lecithin-Cholesterol Acyltransferase, Formation of 1-Docosahexaenoylglycerophosphocholine
   Phosphatidylcholine [hs] + Cholesterol -> Cholesterol Ester [hs] + 1-Docosahexaenoylglycerophosphocholine [hs]
   Genes: LCAT

54. Hydrolysis of Cholesteryl Docosahexanoate, Cholesterol-Ester (22:6, Delta 4, 7, 10, 13, 16, 19)
   Water + Cholesteryl Docosahexanoate, Cholesterol-Ester (22:6, Delta 4,7,10,13,16,19) [hs] -> Proton + Cholesterol + Cervonic Acid, C22:6 N-3
   Genes: LIPA or CEL

55. Lecithin-Cholesterol Acyltransferase, Formation of 1-Eicosadienoylglycerophosphocholine (Delta 11, 14)
   Phosphatidylcholine [hs] + Cholesterol -> Cholesterol Ester [hs] + 1-Eicosadienoylglycerophosphocholine (Delta 11,14) [hs]
   Genes: LCAT

56. Lecithin-Cholesterol Acyltransferase, Formation of 1-Eicosatrienoylglycerophosphocholine (Delta 11, 14, 17)
   Phosphatidylcholine [hs] + Cholesterol -> Cholesterol Ester [hs] + 1-Eicosatrienoylglycerophosphocholine (Delta 11, 14, 17) [hs]
   Genes: LCAT

57. Lecithin-Cholesterol Acyltransferase, Formation of 1-Heptadecanoylglycerophosphocholine
   Phosphatidylcholine [hs] + Cholesterol -> Cholesterol Ester [hs] + 1-Heptadecanoylglycerophosphocholine [hs]
   Genes: LCAT

58. Lecithin-Cholesterol Acyltransferase, Formation of 1-Linoleoylglycerophosphocholine (Delta 9, 12)
   Phosphatidylcholine [hs] + Cholesterol -> Cholesterol Ester [hs] + 1-Linoleoylglycerophosphocholine (Delta 9,12) [hs]
   Genes: LCAT

59. Lecithin-Cholesterol Acyltransferase, Formation of 1-Linoleoylglycerophosphoethanolamine (Delta 9, 12)
   Phosphatidylethanolamine [hs] + Cholesterol -> Cholesterol Ester [hs] + 1-Linoleoylglycerophosphoethanolamine (Delta 9,12) [hs]
   Genes: LCAT

60. Acyl Coenzyme A:Cholesterol O-Acyltransferase
   Lauroyl Coenzyme A + Cholesterol -> Coenzyme A + Cholest-5-En-3Beta-Yl Dodecanoate
   Genes: SOAT1 or SOAT2

61. Steryl-Ester Acylhydrolase
   Water + Cholest-5-En-3Beta-Yl Dodecanoate -> Proton + Cholesterol + Dodecanoic Acid
   Genes: LIPA or CEL

62. Acyl Coenzyme A:Cholesterol O-Acyltransferase
   Cholesterol + Tridecanoyl Coenzyme A -> Coenzyme A + Cholesterol-Ester-Tridec
   Genes: SOAT1 or SOAT2

63. Steryl-Ester Acylhydrolase
   Water + Cholesterol-Ester-Tridec -> Proton + Cholesterol + Tridecanoic Acid
   Genes: LIPA or CEL

64. Acyl Coenzyme A:Cholesterol O-Acyltransferase
   Myristoyl Coenzyme A + Cholesterol -> Coenzyme A + Cholest-5-En-3Beta-Yl Tetradecanoate
   Genes: SOAT1 or SOAT2

65. Steryl-Ester Acylhydrolase
   Water + Cholest-5-En-3Beta-Yl Tetradecanoate -> Proton + Cholesterol + Tetradecanoic Acid
   Genes: LIPA or CEL

66. Acyl Coenzyme A:Cholesterol O-Acyltransferase
   Cholesterol + 9E-Tetradecenoyl Coenzyme A -> Coenzyme A + Cholest-5-En-3B-Yl (9Z-Tetradecenoate)
   Genes: SOAT1 or SOAT2

67. Steryl-Ester Acylhydrolase
   Water + Cholest-5-En-3B-Yl (9Z-Tetradecenoate) -> Proton + Cholesterol + 9E-Tetradecenoic Acid (N-C14:1)
   Genes: LIPA or CEL

68. Acyl Coenzyme A:Cholesterol O-Acyltransferase
   Cholesterol + Cis-Myrist-7-Enoyl Coenzyme A -> Coenzyme A + Cholesterol-Ester-7-Tetrade
   Genes: SOAT1 or SOAT2

69. Steryl-Ester Acylhydrolase
   Water + Cholesterol-Ester-7-Tetrade -> Proton + Cholesterol + 7Z-Tetradecenoic Acid
   Genes: LIPA or CEL

70. Acyl Coenzyme A:Cholesterol O-Acyltransferase
   Cholesterol + 5Z-Tetradecenoyl Coenzyme A -> Coenzyme A + Cholesterol-Ester-5-Tetra
   Genes: SOAT1 or SOAT2

71. Steryl-Ester Acylhydrolase
   Water + Cholesterol-Ester-5-Tetra -> Proton + Cholesterol + 5Z-Tetradecenoic Acid
   Genes: LIPA or CEL

72. Acyl Coenzyme A:Cholesterol O-Acyltransferase
   Cholesterol + Pentadecanoyl Coenzyme A -> Coenzyme A + Cholest-5-En-3B-Yl (Pentadecanoate)
   Genes: SOAT1 or SOAT2

73. Steryl-Ester Acylhydrolase
   Water + Cholest-5-En-3B-Yl (Pentadecanoate) -> Proton + Cholesterol + Pentadecanoic Acid
   Genes: LIPA or CEL

74. Acyl Coenzyme A:Cholesterol O-Acyltransferase
   Cholesterol + 7Z-Hexadecenoyl Coenzyme A -> Coenzyme A + Cholesterol-Ester-7-Hexa
   Genes: SOAT1 or SOAT2

75. Steryl-Ester Acylhydrolase
   Water + Cholesterol-Ester-7-Hexa -> Proton + Cholesterol + 7Z-Hexadecenoic Acid
   Genes: LIPA or CEL

76. Acyl Coenzyme A:Cholesterol O-Acyltransferase
   Cholesterol + Heptadecanoyl Coenzyme A -> Coenzyme A + Cholest-5-En-3B-Yl (Heptadecanoate)
   Genes: SOAT1 or SOAT2

77. Steryl-Ester Acylhydrolase
   Water + Cholest-5-En-3B-Yl (Heptadecanoate) -> Proton + Cholesterol + Margaric Acid
   Genes: LIPA or CEL

78. Acyl Coenzyme A:Cholesterol O-Acyltransferase
   Cholesterol + 10Z-Heptadecenoyl Coenzyme A -> Coenzyme A + Cholest-5-En-3B-Yl (9Z-Heptadecenoate)
   Genes: SOAT1 or SOAT2

79. Steryl-Ester Acylhydrolase
   Water + Cholest-5-En-3B-Yl (9Z-Heptadecenoate) -> Proton + Cholesterol + 10Z-Heptadecenoic Acid
   Genes: LIPA or CEL

80. Acyl Coenzyme A:Cholesterol O-Acyltransferase
   Cholesterol + 9Z-Heptadecenoyl Coenzyme A -> Coenzyme A + Cholesterol-Ester-9-Heptade
   Genes: SOAT1 or SOAT2

81. Steryl-Ester Acylhydrolase
   Water + Cholesterol-Ester-9-Heptade -> Proton + Cholesterol + 9Z-Heptadecenoic Acid
   Genes: LIPA or CEL

82. Acyl Coenzyme A:Cholesterol O-Acyltransferase
   Cholesterol + 13Z-Octadecenoyl Coenzyme A -> Coenzyme A + Cholesterol-Ester-13-Octade
   Genes: SOAT1 or SOAT2

83. Steryl-Ester Acylhydrolase
   Water + Cholesterol-Ester-13-Octade -> Proton + Cholesterol + 13Z-Octadecenoic Acid
   Genes: LIPA or CEL

84. Acyl Coenzyme A:Cholesterol O-Acyltransferase
   Cholesterol + 11Z-Octadecenoyl Coenzyme A -> Coenzyme A + Cholesterol-Ester-Cis-Vac
   Genes: SOAT1 or SOAT2

85. Steryl-Ester Acylhydrolase
   Water + Cholesterol-Ester-Cis-Vac -> Proton + Cholesterol + Vaccenic Acid
   Genes: LIPA or CEL

86. Acyl Coenzyme A:Cholesterol O-Acyltransferase
   Cholesterol + 9E-Octadecenoic Acid -> Coenzyme A + Cholesterol-Ester-9-Octa
   Genes: SOAT1 or SOAT2

87. Steryl-Ester Acylhydrolase
   Water + Cholesterol-Ester-9-Octa -> Proton + Cholesterol + (9E)-Octadecenoic Acid
   Genes: LIPA or CEL

88. Acyl Coenzyme A:Cholesterol O-Acyltransferase
   Cholesterol + 7Z-Octadecenoyl Coenzyme A -> Coenzyme A + Cholesterol-Ester-7-Octade
   Genes: SOAT1 or SOAT2

89. Steryl-Ester Acylhydrolase
   Water + Cholesterol-Ester-7-Octade -> Proton + Cholesterol + 7Z-Octadecenoic Acid
   Genes: LIPA or CEL

90. Acyl Coenzyme A:Cholesterol O-Acyltransferase
   (6Z,9Z)-Octadecadienoyl Coenzyme A + Cholesterol -> Coenzyme A + Cholesterol-Ester-6,9-Octa
   Genes: SOAT1 or SOAT2

91. Steryl-Ester Acylhydrolase
   Water + Cholesterol-Ester-6,9-Octa -> Proton + Cholesterol + Linoelaidic Acid (All Trans C18:2)
   Genes: LIPA or CEL

92. Acyl Coenzyme A:Cholesterol O-Acyltransferase
   Cholesterol + Nonadecanoyl Coenzyme A -> Coenzyme A + Cholest-5-En-3Beta-Yl Nonadecanoate
   Genes: SOAT1 or SOAT2

93. Steryl-Ester Acylhydrolase
   Water + Cholest-5-En-3Beta-Yl Nonadecanoate -> Proton + Cholesterol + Nonadecanoic Acid
   Genes: LIPA or CEL

94. Acyl Coenzyme A:Cholesterol O-Acyltransferase
   Arachidoyl Coenzyme A + Cholesterol -> Coenzyme A + Cholest-5-En-3Beta-Yl Eicosanoate
   Genes: SOAT1 or SOAT2

95. Steryl-Ester Acylhydrolase
   Water + Cholest-5-En-3Beta-Yl Eicosanoate -> Proton + Arachidic Acid + Cholesterol
   Genes: LIPA or CEL

96. Acyl Coenzyme A:Cholesterol O-Acyltransferase
   Cholesterol + 13Z-Eicosenoyl Coenzyme A -> Coenzyme A + Cholesterol-Ester-13-Eicose
   Genes: SOAT1 or SOAT2

97. Steryl-Ester Acylhydrolase
   Water + Cholesterol-Ester-13-Eicose -> Proton + Cholesterol + 13Z-Eicosenoic Acid
   Genes: LIPA or CEL

98. Acyl Coenzyme A:Cholesterol O-Acyltransferase
   Cholesterol + 11Z-Eicosenoyl Coenzyme A -> Coenzyme A + Cholest-5-En-3Beta-Yl (11Z-Eicosenoate)
   Genes: SOAT1 or SOAT2

99. Steryl-Ester Acylhydrolase
   Water + Cholest-5-En-3Beta-Yl (11Z-Eicosenoate) -> Proton + Cholesterol + 11-Cis-Eicosenoate
   Genes: LIPA or CEL

100. Acyl Coenzyme A:Cholesterol O-Acyltransferase
   Cholesterol + 9Z-Eicosenoyl Coenzyme A -> Coenzyme A + Cholesterol-Ester-9-Eicose
   Genes: SOAT1 or SOAT2

101. Steryl-Ester Acylhydrolase
   Water + Cholesterol-Ester-9-Eicose -> Proton + Cholesterol + 9Z-Eicosenoic Acid
   Genes: LIPA or CEL

102. Acyl Coenzyme A:Cholesterol O-Acyltransferase
   Cholesterol + 8Z,11Z-Eicosadienoyl Coenzyme A -> Coenzyme A + Cholesterol-Ester-8,11-Eico
   Genes: SOAT1 or SOAT2

103. Steryl-Ester Acylhydrolase
   Water + Cholesterol-Ester-8,11-Eico -> Proton + Cholesterol + 8Z,11Z-Eicosadienoic Acid
   Genes: LIPA or CEL

104. Acyl Coenzyme A:Cholesterol O-Acyltransferase
   Cholesterol + 5Z,8Z,11Z-Eicosatrienoyl Coenzyme A -> Coenzyme A + Cholesterol-Ester-5,8,11-Eico
   Genes: SOAT1 or SOAT2

105. Steryl-Ester Acylhydrolase
   Water + Cholesterol-Ester-5,8,11-Eico -> Cholesterol + 5Z,8Z,11Z-Eicosatrienoic Acid
   Genes: LIPA or CEL

106. Acyl Coenzyme A:Cholesterol O-Acyltransferase
   Cholesterol + Heneicosanoyl Coenzyme A -> Coenzyme A + Cholesterol-Ester-Heneico
   Genes: SOAT1 or SOAT2

107. Steryl-Ester Acylhydrolase
   Water + Cholesterol-Ester-Heneico -> Proton + Cholesterol + Heneicosanoic Acid
   Genes: LIPA or CEL

108. Acyl Coenzyme A:Cholesterol O-Acyltransferase
   Cholesterol + Docosanoyl Coenzyme A -> Coenzyme A + Cholest-5-En-3Beta-Yl Docosanoate
   Genes: SOAT1 or SOAT2

109. Steryl-Ester Acylhydrolase
   Water + Cholest-5-En-3Beta-Yl Docosanoate -> Proton + Cholesterol + Docosanoic Acid
   Genes: LIPA or CEL

110. Acyl Coenzyme A:Cholesterol O-Acyltransferase
   Cholesterol + Docosenoyl Coenzyme A -> Coenzyme A + Cholest-5-En-3B-Yl (13Z-Docosenoate)
   Genes: SOAT1 or SOAT2

111. Steryl-Ester Acylhydrolase
   Water + Cholest-5-En-3B-Yl (13Z-Docosenoate) -> Proton + Cholesterol + 13-Docosenoate
   Genes: LIPA or CEL

112. Acyl Coenzyme A:Cholesterol O-Acyltransferase
   Cholesterol + 11Z-Docosenoyl Coenzyme A -> Coenzyme A + Cholesterol-Ester-11-Docose
   Genes: SOAT1 or SOAT2

113. Steryl-Ester Acylhydrolase
   Water + Cholesterol-Ester-11-Docose -> Proton + Cholesterol + 11Z-Docosenoic Acid
   Genes: LIPA or CEL

114. Acyl Coenzyme A:Cholesterol O-Acyltransferase
   Cholesterol + Tricosanoyl Coenzyme A -> Coenzyme A + Cholesterol-Ester-Trico
   Genes: SOAT1 or SOAT2

115. Steryl-Ester Acylhydrolase
   Water + Cholesterol-Ester-Trico -> Proton + Cholesterol + Tricosanoic Acid
   Genes: LIPA or CEL

116. Acyl Coenzyme A:Cholesterol O-Acyltransferase
   Tetracosanoyl Coenzyme A + Cholesterol -> Coenzyme A + Cholesterol-Ester-Tetraco
   Genes: SOAT1 or SOAT2

117. Steryl-Ester Acylhydrolase
   Water + Cholesterol-Ester-Tetraco -> Proton + Cholesterol + Lignocerate
   Genes: LIPA or CEL

118. Acyl Coenzyme A:Cholesterol O-Acyltransferase
   Cis-15-Tetracosenoyl Coenzyme A + Cholesterol -> Coenzyme A + Cholest-5-En-3Beta-Yl (15Z-Tetracosenoate)
   Genes: SOAT1 or SOAT2

119. Steryl-Ester Acylhydrolase
   Water + Cholest-5-En-3Beta-Yl (15Z-Tetracosenoate) -> Proton + Cholesterol + Nervonic Acid
   Genes: LIPA or CEL

120. Acyl Coenzyme A:Cholesterol O-Acyltransferase
   Hexacosanoyl Coenzyme A + Cholesterol -> Coenzyme A + Cholesterol-Ester-Hexacosa
   Genes: SOAT1 or SOAT2

121. Steryl-Ester Acylhydrolase
   Water + Cholesterol-Ester-Hexacosa -> Proton + Cholesterol + Cerotic Acid
   Genes: LIPA or CEL

122. Acyl Coenzyme A:Cholesterol O-Acyltransferase
   Cholesterol + 17Z-Hexacosenoyl Coenzyme A -> Coenzyme A + Cholesterol-Ester-Hexecose
   Genes: SOAT1 or SOAT2

123. Steryl-Ester Acylhydrolase
   Water + Cholesterol-Ester-Hexecose -> Proton + Cholesterol + 17Z-Hexacosenoic Acid
   Genes: LIPA or CEL